Path2Models BMID000000140881: Reactions with no subsystem (part 5 of 5)
Organism: Ilyobacter polytropus (strain DSM 2926 / CuHBu1)
641 reactions and 464 genes.

- H(+) + N-acetylglucosamine--N-acetylmuramyl-(pentapeptide) pyrophosphoryl-decaprenol + UDP <-> N-acetylmuramoyl-pentapeptide-diphospho-decaprenol + UDP-N-acetyl-alpha-D-glucosamine(2-) in the intracellular. MNXR62270_i (EC 2.4.1.227), encoded by MetaCyc_GJ9I_1896_MONOMER.
- UMP(2-) + α-D-galactosyl-diphosphoundecaprenol <-> ditrans,octacis-undecaprenyl phosphate + UDP-alpha-D-galactose in the intracellular. MNXR61617_i (EC 2.7.8.6), encoded by MetaCyc_GJ9I_818_MONOMER.
- UDP-N-acetylmuramoyl-L-alanyl-gamma-D-glutamyl-L-lysyl-D-alanyl-D-alanine(3-) + ditrans,octacis-undecaprenyl phosphate <-> undecaprenyldiphosphonato-N-acetylmuramoyl-L-alanyl-D-gamma-glutamyl-L-lysyl-D-alanyl-D-alanine + UMP(2-) in the intracellular. MNXR36198_i (EC 2.7.8.13), encoded by MetaCyc_GJ9I_1898_MONOMER.
- H(+) + 2 H(+) + UMP(2-) + 2 phosphate <-> UTP (3-) + 2 H2O in the intracellular. MNXR14429_i (EC 3.1.3.2, 3.6.1.29, 3.6.1.5), no gene assigned.
- UMP(2-) + H2O <-> uridine + phosphate in the intracellular. RXN-14025, encoded by MetaCyc_GJ9I_35_MONOMER or MetaCyc_GJ9I_1407_MONOMER.
- H(+) + GMP(3-) + adenosylcobalamin 5'-phosphate <-> adenosylcobinamide-GDP + alpha-ribazole 5'-phosphate(2-) in the intracellular. MNXR11325_i (EC 2.7.8.26), encoded by MetaCyc_GJ9I_530_MONOMER.
- a protein with oxidized disulfide bonds <-> a protein with reduced sulfide groups in the intracellular. MNXR20312_i, encoded by MetaCyc_GJ9I_2559_MONOMER.
- H(+) + a purine diphosphate + adenosylcobinamide phosphate(1-) <-> a purine triphosphate + adenosylcobinamide in the intracellular. MNXR61609_i (EC 2.7.1.156), encoded by MetaCyc_GJ9I_529_MONOMER.
- H(+) + adenosylcobinamide + ADP + phosphate <-> 1-amino-propan-2-ol + ATP + adenosylcobyrate in the intracellular. MNXR61842_i (EC 6.3.1.10), encoded by MetaCyc_GJ9I_2463_MONOMER.
- aldehydo-D-xylose <-> D-xylulose in the intracellular. MNXR32942_i (EC 5.3.1.5), encoded by MetaCyc_GJ9I_2203_MONOMER.
- H(+) + D-xylulose 5-phosphate(2-) + ADP <-> ATP + D-xylulose in the intracellular. MNXR5372_i (EC 2.7.1.17), encoded by MetaCyc_GJ9I_1778_MONOMER.
- H2O + an (S)-2-haloacid <-> (R)-2-hydroxyacid + halide in the intracellular. MNXR61477_i (EC 3.8.1.10, 3.8.1.2), encoded by MetaCyc_GJ9I_2557_MONOMER.
- 3-methyladenine + a DNA containing a purinic site <-> a DNA with alkylated adenine + H2O in the intracellular. MNXR24216_i (EC 3.2.2.20), encoded by MetaCyc_GJ9I_1239_MONOMER.
- H2O + 6-phosphonato-beta-D-glucosyl-(1->4)-D-glucose(2-) <-> beta-D-glucose + beta-D-glucose 6-phosphate(2-) in the intracellular. MNXR61839_i (EC 3.2.1.86), encoded by MetaCyc_GJ9I_492_MONOMER.
- beta-D-glucose + a debranched limit dextrin <-> a limit dextrin with short branches + H2O in the intracellular. MNXR19762_i (EC 3.2.1.33), no gene assigned.
- limit dextrin <-> a limit dextrin with short branches in the intracellular. MNXR63669_i (EC 2.4.1.25), encoded by MetaCyc_GJ9I_1442_MONOMER.
- beta-D-glucose + alpha-maltotetraose <-> alpha-maltotriose + beta-maltose in the intracellular. MNXR39730_i (EC 2.4.1.25), encoded by MetaCyc_GJ9I_1442_MONOMER.
- H2O + alpha-maltotriose <-> beta-maltose + alpha-D-glucose in the intracellular. MNXR39720_i (EC 3.2.1.20), encoded by MetaCyc_GJ9I_521_MONOMER.
- H2O + a 1-6-α-D-glucan <-> a 1-6-α-D-glucan + beta-maltose in the intracellular. MNXR36903_i (EC 3.2.1.68), encoded by MetaCyc_GJ9I_958_MONOMER.
- starch + H2O <-> glucose + beta-maltose in the intracellular. MNXR61672_i (EC 3.2.1.1), encoded by MetaCyc_GJ9I_521_MONOMER.
- starch + H2O <-> D-glucopyranose + linear maltodextrin + beta-maltose in the intracellular. MNXR62565_i (EC 3.2.1.-), encoded by MetaCyc_GJ9I_521_MONOMER.
- linear maltodextrin <-> a maltooligosyl-trehalose in the intracellular. MNXR61837_i (EC 5.4.99.15), no gene assigned.
- alpha,alpha-trehalose + linear maltodextrin <-> a maltooligosyl-trehalose in the intracellular. MNXR61690_i (EC 3.2.1.141), encoded by MetaCyc_GJ9I_521_MONOMER.
- linear maltodextrin <-> alpha-maltotetraose in the intracellular. MNXR61989_i, encoded by MetaCyc_GJ9I_958_MONOMER.
- H2O + limit dextrin <-> alpha-maltotetraose + a debranched limit dextrin in the intracellular. MNXR63884_i (EC 3.2.1.33), encoded by MetaCyc_GJ9I_958_MONOMER.
- alpha-D-glucose 1-phosphate(2-) <-> a debranched limit dextrin + phosphate in the intracellular. MNXR37839_i (EC 2.4.1.1), encoded by MetaCyc_GJ9I_712_MONOMER or MetaCyc_GJ9I_1441_MONOMER.
- alpha-maltotetraose + alpha-D-glucose 1-phosphate(2-) <-> glycogen + phosphate in the intracellular. MNXR37145_i (EC 2.4.1.1), encoded by MetaCyc_GJ9I_712_MONOMER or MetaCyc_GJ9I_1441_MONOMER.
- H2O + glycogen <-> linear maltodextrin in the intracellular. MNXR63227_i (EC 3.2.1.68), encoded by MetaCyc_GJ9I_958_MONOMER.
- linear maltodextrin + alpha-D-glucose <-> linear maltodextrin + beta-maltose in the intracellular. MNXR62566_i (EC 2.4.1.25), encoded by MetaCyc_GJ9I_1442_MONOMER.
- linear maltodextrin + phosphate <-> linear maltodextrin + alpha-D-glucose 1-phosphate(2-) in the intracellular. 1,4-alpha-D-Glucan:orthophosphate alpha-D-glucosyltransferase (EC 2.4.1.1), encoded by MetaCyc_GJ9I_712_MONOMER or MetaCyc_GJ9I_1441_MONOMER. KEGG R01821, R06050.
- beta-D-glucose 1-phosphate(2-) <-> alpha-D-glucose 1-phosphate(2-) in the intracellular. MNXR37313_i, no gene assigned.
- a long-linear glucan + phosphate <-> a long-linear glucan + alpha-D-glucose 1-phosphate(2-) in the intracellular. MNXR37629_i (EC 2.4.1.1), encoded by MetaCyc_GJ9I_712_MONOMER or MetaCyc_GJ9I_1441_MONOMER.
- H2O + a long-linear glucan <-> a short glucan in the intracellular. MNXR22480_i (EC 3.2.1.1), encoded by MetaCyc_GJ9I_521_MONOMER.
- a long-linear glucan + alpha-D-glucose <-> a short glucan in the intracellular. MNXR22483_i (EC 2.4.1.25), encoded by MetaCyc_GJ9I_1442_MONOMER.
- alpha-maltotriose + alpha-D-glucose 1-phosphate(2-) <-> alpha-maltotetraose + phosphate in the intracellular. MNXR39737_i (EC 2.4.1.1), encoded by MetaCyc_GJ9I_712_MONOMER or MetaCyc_GJ9I_1441_MONOMER.
- a linear malto-oligosaccharide + phosphate <-> a linear malto-oligosaccharide + alpha-D-glucose 1-phosphate(2-) in the intracellular. MNXR37560_i (EC 2.4.1.1), encoded by MetaCyc_GJ9I_712_MONOMER or MetaCyc_GJ9I_1441_MONOMER.
- an exposed unphosphorylated, (α-1,6)-branched malto-oligosaccharide tail on amylopectin + H2O <-> a linear malto-oligosaccharide + amylopectin in the intracellular. MNXR37545_i (EC 3.2.1.68), encoded by MetaCyc_GJ9I_958_MONOMER.
- limit dextrin + alpha-D-glucose 1-phosphate(2-) <-> glycogen + phosphate in the intracellular. MNXR61973_i (EC 2.4.1.1), encoded by MetaCyc_GJ9I_712_MONOMER or MetaCyc_GJ9I_1441_MONOMER.
- glycogen <-> a glucosylated glycogenin in the intracellular. MNXR22897_i (EC 2.4.1.18), encoded by MetaCyc_GJ9I_716_MONOMER.
- alpha-D-glucose <-> glycogen in the intracellular. MNXR61970_i (EC 2.4.1.18), encoded by MetaCyc_GJ9I_716_MONOMER.
- phosphate + alpha-D-glucose <-> alpha-D-glucose 1-phosphate(2-) + alpha-D-glucose in the intracellular. MNXR63885_i (EC 2.4.1.1), encoded by MetaCyc_GJ9I_712_MONOMER or MetaCyc_GJ9I_1441_MONOMER.
- H2O + nigerose <-> 2 alpha-D-glucose in the intracellular. MNXR14470_i (EC 3.2.1.-, 3.2.1.20, 3.2.1.3), encoded by MetaCyc_GJ9I_770_MONOMER.
- H2O + alpha-D-glucose <-> alpha-maltohexaose + alpha-D-glucose in the intracellular. MNXR61734_i (EC 3.2.1.1, 3.2.1.98), encoded by MetaCyc_GJ9I_521_MONOMER.
- H2O + alpha-D-glucose <-> alpha-maltopentaose + alpha-D-glucose in the intracellular. MNXR61869_i (EC 3.2.1.1), encoded by MetaCyc_GJ9I_521_MONOMER.
- alpha-D-glucose <-> starch in the intracellular. MNXR63373_i (EC 2.4.1.18), encoded by MetaCyc_GJ9I_716_MONOMER.
- starch + H2O <-> a large-branched glucan in the intracellular. MNXR22478_i (EC 3.2.1.1), encoded by MetaCyc_GJ9I_521_MONOMER.
- ADP + alpha-D-glucose <-> ADP-D-glucose + alpha-D-glucose in the intracellular. MNXR61972_i (EC 2.4.1.21), encoded by MetaCyc_GJ9I_713_MONOMER.
- alpha-maltotriose + glucan <-> D-glucopyranose + glucan in the intracellular. MNXR62592_i (EC 2.4.1.25), encoded by MetaCyc_GJ9I_1442_MONOMER.
- H2O + methyl β-D-glucoside 6-phosphate <-> methanol + beta-D-glucose 6-phosphate(2-) in the intracellular. MNXR63976_i (EC 3.2.1.86), encoded by MetaCyc_GJ9I_492_MONOMER.
- beta-D-fructofuranose + beta-D-glucose 6-phosphate(2-) <-> sucrose 6(F)-phosphate(2-) + H2O in the intracellular. MNXR19759_i (EC 3.2.1.26), encoded by MetaCyc_GJ9I_2362_MONOMER.
- H(+) + methanol + indole-3-acetate <-> methyl indole-3-acetate + H2O in the intracellular. MNXR21002_i (EC 3.1.1.1), encoded by MetaCyc_GJ9I_2525_MONOMER.
- H(+) + methanol + salicylate <-> methyl salicylate + H2O in the intracellular. MNXR24752_i (EC 3.1.1.1), encoded by MetaCyc_GJ9I_2525_MONOMER.
- H2O + methyl (-)-jasmonate <-> H(+) + methanol + jasmonate in the intracellular. MNXR62209_i (EC 3.1.1.1), encoded by MetaCyc_GJ9I_2525_MONOMER.
- DNA combined with exogenous DNA to form a recombinational junction <-> resolution of recombinational junction formation of two intact strands in the intracellular. MNXR19655_i (EC 3.1.22.4), encoded by MetaCyc_GJ9I_379_MONOMER or MetaCyc_GJ9I_478_MONOMER.
- H2O + salicyl-6-hydroxy-2-cyclohexene-on-oyl <-> H(+) + salicyl alcohol + 6-hydroxy-2-cyclohexen-one-carboxylate in the intracellular. MNXR22021_i (EC 3.1.1.1), encoded by MetaCyc_GJ9I_2525_MONOMER.
- H2O + benzyl-6-hydroxy-2-cyclohexene-on-oyl <-> H(+) + benzyl alcohol + 6-hydroxy-2-cyclohexen-one-carboxylate in the intracellular. MNXR22022_i (EC 3.1.1.1), encoded by MetaCyc_GJ9I_2525_MONOMER.
- H2O + an all-trans-retinyl ester <-> oleate + all-trans-retinol in the intracellular. MNXR22237_i (EC 3.1.1.1), encoded by MetaCyc_GJ9I_2525_MONOMER.
- H2O + a protein-L-tyrosine phosphate <-> a [protein]-L-tyrosine + phosphate in the intracellular. MNXR20666_i (EC 3.1.3.48), encoded by MetaCyc_GJ9I_397_MONOMER.
- H(+) + ADP + a protein-L-tyrosine phosphate <-> ATP + a [protein]-L-tyrosine in the intracellular. MNXR19561_i (EC 2.7.10.1, 2.7.10.2), encoded by MetaCyc_GJ9I_396_MONOMER or MetaCyc_GJ9I_841_MONOMER.
- a 16S rRNA pseudouridine516 <-> a 16S rRNA uridine516 in the intracellular. MNXR9196_i (EC 5.4.99.19), encoded by MetaCyc_GJ9I_2055_MONOMER or MetaCyc_GJ9I_954_MONOMER.
- GlcNAc-1,6-anhMurNAc-L-Ala-γ-D-Glu-DAP-D-Ala + H2O <-> N-acetyl-β-D-glucosamine(anhydrous)-N-acetylmuramate + L-alanyl-gamma-D-glutamyl-meso-diaminopimelate-D-alanine in the intracellular. MNXR24228_i (EC 3.5.1.28), encoded by MetaCyc_GJ9I_2411_MONOMER or MetaCyc_GJ9I_1703_MONOMER.
- H2O + a protein L-serine phosphate <-> a [protein]-L-serine + phosphate in the intracellular. MNXR24087_i (EC 3.1.3.-), encoded by MetaCyc_GJ9I_446_MONOMER or MetaCyc_GJ9I_853_MONOMER.
- H(+) + N-acetyl-D-glucosamine 6-phosphate + ADP <-> N-acetyl-beta-D-glucosamine + ATP in the intracellular. MNXR20567_i (EC 2.7.1.59), encoded by MetaCyc_GJ9I_1576_MONOMER.
- AMP + RNase II substrate with no poly-A tail <-> RNase II poly-A substrate mRNA in the intracellular. MNXR24324_i (EC 3.1.13.1), encoded by MetaCyc_GJ9I_1700_MONOMER.
- H(+) + alpha-D-galactose 1-phosphate(2-) + ADP <-> ATP + alpha-D-galactose in the intracellular. MNXR20373_i (EC 2.7.1.6), no gene assigned.
- beta-D-galactose <-> alpha-D-galactose in the intracellular. MNXR8754_i (EC 5.1.3.3, 5.1.3.-), encoded by MetaCyc_GJ9I_1228_MONOMER.
- cellodextrin <-> cellulose + H2O in the intracellular. MNXR49662_i (EC 3.2.1.4), encoded by MetaCyc_GJ9I_770_MONOMER.
- S-methyl-5-thio-D-ribulose 1-phosphate(2-) <-> 1-methylthio-xylulose 5-phosphate: C6H11O7PS in the intracellular. RXN-14006, no gene assigned.
- ATP + cob(I)yrinate a,c-diamide <-> adenosylcob(III)yrinate a,c-diamide + triphosphate(4-) in the intracellular. MNXR62102_i (EC 2.5.1.17), encoded by MetaCyc_GJ9I_2220_MONOMER or MetaCyc_GJ9I_2446_MONOMER or MetaCyc_GJ9I_2544_MONOMER or MetaCyc_GJ9I_59_MONOMER or MetaCyc_GJ9I_619_MONOMER or MetaCyc_GJ9I_1321_MONOMER or MetaCyc_GJ9I_1624_MONOMER.
- H2O + a glycopeptide-D-mannosyl-N4-(N-acetyl-D-glucosaminyl)2-asparagine <-> a glycopeptide-D-mannosyl-N4-N-acetyl-D-glucosamine + N-acetyl-D-glucosamine-asparagine in the intracellular. MNXR61732_i (EC 3.2.1.96), encoded by MetaCyc_GJ9I_631_MONOMER.
- H2O + phosphatidylglycerophosphate (1-octadecenoyl(9Z), 2-palmitoyl) <-> phosphate + 1-18:1-2-16:0-phosphatidylglycerol in the intracellular. MNXR62919_i (EC 3.1.3.27), no gene assigned.
- (S)-4,5-dihydroxypentane-2,3-dione <-> (2S,4S)-2-methyl-2,4-dihydroxydihydrofuran-3-one in the intracellular. MNXR20792_i, no gene assigned.
- H2O + (2S,4S)-2-methyl-2,4-dihydroxydihydrofuran-3-one <-> (2S,4S)-2-methyl-2,3,3,4-tetrahydroxytetrahydrofuran in the intracellular. MNXR20794_i, no gene assigned.
- 2-Hydroxy-2,4-pentadienoate <-> (3Z)-2-oxopent-3-enoate in the intracellular. MNXR63002_i, no gene assigned.
- a pseudouridine2605 in 23S rRNA <-> a 23S rRNA uridine2605 in the intracellular. MNXR9199_i (EC 5.4.99.22), encoded by MetaCyc_GJ9I_607_MONOMER.
- sedoheptulose 7-phosphate(2-) <-> D-glycero-D-manno-heptose 7-phosphate in the intracellular. D-glycero-beta-D-manno-heptose-7-phosphate aldose-ketose-isomerase (EC 5.3.1.28), encoded by MetaCyc_GJ9I_599_MONOMER. KEGG R09768.
- (S)-4,5-dihydroxypentane-2,3-dione <-> (2R,4S)-2-methyl-2,4-dihydroxydihydrofuran-3-one in the intracellular. MNXR62124_i, no gene assigned.
- H2O + (2R,4S)-2-methyl-2,4-dihydroxydihydrofuran-3-one <-> (2R,4S)-2-methyltetrahydrofuran-2,3,3,4-tetrol in the intracellular. MNXR62125_i, no gene assigned.
- H(+) + N-carbamoylglycine <-> hydantoin + H2O in the intracellular. MNXR10991_i (EC 3.5.2.2), encoded by MetaCyc_GJ9I_131_MONOMER.
- D-arabinose 5-phosphate <-> D-ribulose 5-phosphate(2-) in the intracellular. D-arabinose-5-phosphate aldose-ketose-isomerase (EC 5.3.1.13), encoded by MetaCyc_GJ9I_1573_MONOMER. KEGG R01530.
- a peptidoglycan dimer (meso-diaminopimelate containing) + 2 H2O <-> a peptidoglycan with D,D cross-links (meso-diaminopimelate containing) + 2 D-alanine zwitterion + Undecaprenyl diphosphate in the intracellular. MNXR62348_i (EC 3.4.16.4), encoded by MetaCyc_GJ9I_689_MONOMER.
- 4 H2O + 2 a peptidoglycan dimer (mycobacteria) <-> H(+) + a peptidoglycan with D,D cross-links (mycobacteria) + 4 D-alanine zwitterion + ω, mono-trans,octa-cis-decaprenyl diphosphate in the intracellular. MNXR21182_i, encoded by MetaCyc_GJ9I_816_MONOMER.
- H(+) + ω, mono-trans,octa-cis-decaprenyl diphosphate + a peptidoglycan dimer (mycobacteria) <-> 2 N-acetylglucosamine--N-acetylmuramyl-(pentapeptide) pyrophosphoryl-decaprenol in the intracellular. MNXR21372_i (EC 2.4.1.-), encoded by MetaCyc_GJ9I_816_MONOMER.
- 4 H2O + 2 a peptidoglycan dimer (mycobacteria) <-> H(+) + a peptidoglycan with L,D cross-links (mycobacteria) + 4 D-alanine zwitterion + ω, mono-trans,octa-cis-decaprenyl diphosphate in the intracellular. MNXR21181_i, no gene assigned.
- H(+) + a peptidoglycan dimer (S. aureus) + Undecaprenyl diphosphate <-> 2 undecaprenyldiphospho-N-acetyl-(N-acetylglucosaminyl)muramoyl-L-alanyl-D-isoglutaminyl-(glycyl)5-L-lysyl-D-alanyl-D-alanine in the intracellular. MNXR62347_i (EC 2.4.1.129), encoded by MetaCyc_GJ9I_689_MONOMER or MetaCyc_GJ9I_1751_MONOMER.
- H(+) + a peptidoglycan dimer (E. faeciums) + Undecaprenyl diphosphate <-> 2 N-acetylmuramoyl-L-alanyl-D-isoglutaminyl-N-(β-D-asparaginyl)-L-lysyl-D-alanyl-D-alanine-diphosphoundecaprenyl-N-acetylglucosamine in the intracellular. MNXR62357_i (EC 2.4.1.129), encoded by MetaCyc_GJ9I_689_MONOMER or MetaCyc_GJ9I_1751_MONOMER.
- undecaprenyldiphosphonato-N-acetyl-(N-acetylglucosaminyl)muramoyl-L-alanyl-gamma-D-glutamyl-L-lysyl-D-alanyl-D-alanine + peptidoglycan <-> peptidoglycan + Undecaprenyl diphosphate in the intracellular. MNXR61525_i (EC 2.4.1.129), encoded by MetaCyc_GJ9I_689_MONOMER or MetaCyc_GJ9I_1751_MONOMER.
- H2O + peptidoglycan <-> N-acetyl-D-glucosamine + a peptidoglycan with cleaved N-acetyl-glucosamine in the intracellular. MNXR61699_i (EC 3.2.1.17), encoded by MetaCyc_GJ9I_2106_MONOMER.
- H(+) + a peptidoglycan dimer (meso-diaminopimelate containing) + Undecaprenyl diphosphate <-> 2 N-acetylmuramoyl-L-alanyl-D-glutamyl-meso-2,6-diaminopimelyl-D-alanyl-D-alanine-diphosphoundecaprenyl-N-acetylglucosamine in the intracellular. MNXR63920_i (EC 2.4.1.129), encoded by MetaCyc_GJ9I_689_MONOMER or MetaCyc_GJ9I_1751_MONOMER.
- H(+) + a peptidoglycan dimer (tetrapeptide) + Undecaprenyl diphosphate <-> 2 N-acetylmuramoyl-L-alanyl-D-isoglutaminyl-N-(β-D-asparaginyl)-L-lysyl-D-alanine-diphosphoundecaprenyl-N-acetylglucosamine in the intracellular. MNXR62355_i (EC 2.4.1.129), encoded by MetaCyc_GJ9I_689_MONOMER or MetaCyc_GJ9I_1751_MONOMER.
- an AP(apurinic or apyrimidinic) site created by glycosylic bond cleavage <-> AP site removed from DNA in the intracellular. MNXR19648_i (EC 3.1.21.2), encoded by MetaCyc_GJ9I_961_MONOMER.
- H2O + adenosylcobalamin 5'-phosphate <-> adenosylcobalamin + phosphate in the intracellular. MNXR9339_i (EC 3.1.3.73), encoded by MetaCyc_GJ9I_531_MONOMER.
- a tRNA pseudouridine38-40 <-> a tRNA uridine38-40 in the intracellular. MNXR48354_i (EC 5.4.99.12), encoded by MetaCyc_GJ9I_32_MONOMER or MetaCyc_GJ9I_462_MONOMER or MetaCyc_GJ9I_1552_MONOMER or MetaCyc_GJ9I_55_MONOMER.
- 5S rRNA precursor + 2 H2O <-> a mature 5S-rRNA + 2 oligonucleotide in the intracellular. MNXR61658_i (EC 3.1.26.8), encoded by MetaCyc_GJ9I_900_MONOMER.
- H(+) + pyrimidine nucleoside + phosphate <-> alpha-D-ribose 1-phosphate(2-) + pyrimidine nucleobase in the intracellular. MNXR62083_i (EC 2.4.2.2), encoded by MetaCyc_GJ9I_1489_MONOMER.
- purine ribonucleoside + phosphate <-> alpha-D-ribose 1-phosphate(2-) + purine nucleobase in the intracellular. MNXR37237_i (EC 2.4.2.1), encoded by MetaCyc_GJ9I_448_MONOMER or MetaCyc_GJ9I_1486_MONOMER.
- purine ribonucleoside + arsenate(2-) <-> ribose-1-arsenate + purine nucleobase in the intracellular. MNXR37677_i (EC 2.4.2.1), encoded by MetaCyc_GJ9I_448_MONOMER or MetaCyc_GJ9I_1486_MONOMER.
- a purine 2'-deoxyribonucleoside: + phosphate <-> purine nucleobase + 2-deoxy-alpha-D-ribose 1-phosphate(2-) in the intracellular. RXN-14029, encoded by MetaCyc_GJ9I_448_MONOMER or MetaCyc_GJ9I_1486_MONOMER.
- cyclic- 3,4-O-oxalyl-L-threonate <-> cyclic-2,3-O-oxalyl-L-threonate in the intracellular. MNXR22400_i, no gene assigned.
- 2,3-diketogulonate <-> 2-carboxy-L-xylonolactone in the intracellular. MNXR22398_i, no gene assigned.
- H2O + 2-carboxy-L-xylonolactone <-> H(+) + 2-carboxy-L-threo-pentonate in the intracellular. MNXR22399_i, no gene assigned.
- H2O + N-substituted aminoacyl-tRNA <-> an N-substituted amino acid + polynucleotide in the intracellular. MNXR61873_i (EC 3.1.1.29), encoded by MetaCyc_GJ9I_15_MONOMER.
- cyclobutadipyrimidine <-> DNA-Adjacent-Pyrimidines in the intracellular. MNXR61929_i (EC 4.1.99.3), encoded by MetaCyc_GJ9I_2232_MONOMER.
- H2O + Asn-tRNA(Asn) <-> 2 H(+) + L-asparagine zwitterion + tRNA(Asn) in the intracellular. MNXR62606_i (EC 3.1.1.29), encoded by MetaCyc_GJ9I_15_MONOMER.
- glycolaldehyde + 2-amino-6-(hydroxymethyl)-7,8-dihydropteridin-4-ol <-> 7,8-dihydromonapterin in the intracellular. MNXR62226_i (EC 4.1.2.25), encoded by MetaCyc_GJ9I_862_MONOMER.
- ATP + double-stranded DNA <-> a negatively supercoiled DNA + ADP + phosphate in the intracellular. MNXR61838_i (EC 5.99.1.3), encoded by MetaCyc_GJ9I_6_MONOMER or MetaCyc_GJ9I_7_MONOMER.
- a negatively supercoiled DNA <-> a relaxed DNA in the intracellular. MNXR20040_i (EC 5.99.1.2), encoded by MetaCyc_GJ9I_3005_MONOMER or MetaCyc_GJ9I_543_MONOMER.
- H(+) + 3D-3,5/4-trihydroxycyclohexane-1,2-dione + H2O <-> 2D-2,3,5/4,6-pentahydroxycyclohexanone in the intracellular. MNXR56795_i (EC 4.2.1.44), encoded by MetaCyc_GJ9I_2199_MONOMER.
- a cis-Δ3-decenoyl-[acp] <-> a trans-Δ2-decenoyl-[acp] in the intracellular. MNXR20037_i (EC 5.3.3.14), no gene assigned.
- ADP + single-stranded DNA + phosphate <-> a supercoiled duplex DNA + ATP in the intracellular. MNXR63871_i, encoded by MetaCyc_GJ9I_2334_MONOMER or MetaCyc_GJ9I_1288_MONOMER or MetaCyc_GJ9I_1376_MONOMER or MetaCyc_GJ9I_1728_MONOMER or MetaCyc_GJ9I_1944_MONOMER.
- 2 H2O + CTP(3-) <-> H(+) + 2 H(+) + CMP + 2 phosphate in the intracellular. MNXR9881_i (EC 3.6.1.5), no gene assigned.
- single-stranded DNA <-> a short RNA Segment in the intracellular. MNXR63873_i (EC 2.7.7.-), encoded by MetaCyc_GJ9I_200_MONOMER.
- peptidylproline (ω = 180) <-> peptidylproline (ω = 0) in the intracellular. MNXR49336_i (EC 5.2.1.8), encoded by MetaCyc_GJ9I_2063_MONOMER or MetaCyc_GJ9I_2065_MONOMER or MetaCyc_GJ9I_2638_MONOMER or MetaCyc_GJ9I_1799_MONOMER.
- a 3'-terminal unsaturated sugar + a 5'-phosphopolynucleotide <-> a DNA containing abasic site in the intracellular. MNXR20028_i (EC 4.2.99.18), encoded by MetaCyc_GJ9I_1791_MONOMER or MetaCyc_GJ9I_1981_MONOMER or MetaCyc_GJ9I_1483_MONOMER.
- (S)-methylmalonyl-CoA <-> (R)-methylmalonyl-CoA in the intracellular. MNXR62032_i (EC 5.1.99.1), encoded by MetaCyc_GJ9I_2817_MONOMER.
- a DNA containing a apyrimidinic site <-> a damaged DNA pyrimidine in the intracellular. MNXR24138_i (EC 4.2.99.18), encoded by MetaCyc_GJ9I_1981_MONOMER or MetaCyc_GJ9I_1483_MONOMER.
- a (R)-3-hydroxycerotoyl-[acp] <-> a trans-hexacos-2-enoyl-[acp] + H2O in the intracellular. MNXR20822_i (EC 2.3.1.-), no gene assigned.
- H2O + dGDP + an oxidized NrdH glutaredoxin-like protein <-> GDP(2-) + a reduced NrdH glutaredoxin-like protein in the intracellular. MNXR63988_i (EC 1.17.4.-), no gene assigned.
- H2O + dADP + an oxidized NrdH glutaredoxin-like protein <-> ADP + a reduced NrdH glutaredoxin-like protein in the intracellular. MNXR63987_i (EC 1.17.4.-), no gene assigned.
- H(+) + guanosine 3',5'-bis(diphosphate) + AMP <-> ATP + GDP(2-) in the intracellular. MNXR55552_i (EC 2.7.6.5), encoded by MetaCyc_GJ9I_705_MONOMER.
- H2O + a nucleoside 2',3'-cyclic phosphate <-> H(+) + nucleoside 3'-phosphate in the intracellular. Nucleoside-2',3'-cyclic-phosphate 3'-nucleotidohydrolase (EC 3.1.4.16), encoded by MetaCyc_GJ9I_1409_MONOMER. KEGG R03423.
- CMP + H2O <-> cytidine + phosphate in the intracellular. RXN-14026, encoded by MetaCyc_GJ9I_35_MONOMER or MetaCyc_GJ9I_1407_MONOMER.
- H2O + 7H-purine <-> 2 H(+) + hypoxanthine in the intracellular. MNXR23440_i, encoded by MetaCyc_GJ9I_119_MONOMER.
- H2O + 7H-purine <-> 2 H(+) + 8-hydroxypurine in the intracellular. MNXR23438_i, encoded by MetaCyc_GJ9I_119_MONOMER.
- D-galacturonate <-> D-tagaturonate in the intracellular. MNXR2850_i (EC 5.3.1.12), no gene assigned.
- a (R)-3-hydroxylignoceroyl-[acp] <-> a trans-tetracos-2-enoyl-[acp] + H2O in the intracellular. MNXR24544_i (EC 2.3.1.-), no gene assigned.
- a D-5-monosubstituted hydantoin <-> an L-5-monosubstituted hydantoin in the intracellular. D-5-monosubstituted-hydantoin racemase (EC 5.1.99.5), encoded by MetaCyc_GJ9I_2168_MONOMER or MetaCyc_GJ9I_108_MONOMER. KEGG R09704.
- (6R)-5,10-methenyltetrahydrofolate + ADP + phosphate <-> (6S)-5-formyltetrahydrofolate(2-) + ATP in the intracellular. MNXR2316_i (EC 6.3.3.2), encoded by MetaCyc_GJ9I_2685_MONOMER.
- a (R)-3-hydroxyarachidoyl-[acp] <-> a trans-eicos-2-enoyl-[acp] + H2O in the intracellular. MNXR24494_i (EC 2.3.1.-), no gene assigned.
- L-5-benzyl-hydantoin <-> D-5-benzyl-hydantoin in the intracellular. MNXR63743_i, encoded by MetaCyc_GJ9I_2168_MONOMER or MetaCyc_GJ9I_108_MONOMER.
- glycine + L-tyrosine zwitterion + L-aspartate(1-) + L-lysinium(1+) + L-threonine zwitterion + L-isoleucine zwitterion + L-leucine zwitterion + L-valine zwitterion + L-argininium(1+) + L-asparagine zwitterion + glutamate(1-) + L-glutamine zwitterion + L-proline + L-histidine zwitterion + L-alanine zwitterion + L-serine + L-cysteine zwitterion + L-methionine zwitterion + L-phenylalanine + L-tryptophan zwitterion + AMP + GMP(3-) + CMP + UMP(2-) + dAMP + dGMP(2-) + dCMP(2-) + dTMP + glycogen + ATP -> ADP + phosphate + biomass in the biomass. BIOMASS_REACTION, no gene assigned.
- H2O + beta-D-fructofuranoside <-> beta-D-fructofuranose + beta-D-fructofuranoside in the intracellular. MNXR63848_i (EC 3.2.1.26), encoded by MetaCyc_GJ9I_2362_MONOMER.
- ATP + long chain polyphosphate <-> long chain polyphosphate + ADP in the intracellular. MNXR20651_i (EC 2.7.4.1), encoded by MetaCyc_GJ9I_1645_MONOMER.
- H2O + long chain polyphosphate <-> long chain polyphosphate + phosphate in the intracellular. MNXR20341_i (EC 3.6.1.11), encoded by MetaCyc_GJ9I_1644_MONOMER.
- a 2-deoxy-D-ribosyl-base + nucleobase <-> a 2-deoxy-D-ribosyl-base + nucleobase in the intracellular. MNXR62052_i (EC 2.4.2.6), encoded by MetaCyc_GJ9I_262_MONOMER.